One subsystem of Nwino SBML fbc format (chaplenf/microBiome-v2.1), a genome-scale metabolic model of an organism or community that the file does not name: 17 reactions and 14 genes.
The model file names no subsystems; reactions are grouped by the subsystem or pathway that their identifiers have in BiGG, VMH, KEGG or MetaCyc, so a group may be only a fragment of its pathway.

1. L-Glutamate:tRNA(Glu) ligase (AMP-forming), EC 6.1.1.17, 6.1.1.24
   ATP + L-Glutamate + H+ + tRNA-Glu => PPi + AMP + L-Glutamyl-tRNA-Glu  (cytosol)
   Genes: peg__SBML_DOT__2036 [peg_._2036]

2. cobaltochelatase, EC 6.6.1.2
   H2O + ATP + Co2+ + Hydrogenobyrinate diamide <=> ADP + Phosphate + 2 H+ + Cob(II)yrinate diamide  (cytosol)
   Genes: peg__SBML_DOT__574 [peg_._574] and peg__SBML_DOT__575 [peg_._575]

3. cob(I)alamin adenosyltransferase, EC 2.5.1.17
   ATP + Cbl <=> Calomide + Triphosphate  (cytosol)
   Genes: peg__SBML_DOT__987 [peg_._987]

4. ATP:cob(I)yrinic acid-a,c-diamide Cobeta-adenosyltransferase, EC 2.5.1.17
   ATP + Cob(I)yrinate diamide <=> Triphosphate + Adenosyl cobyrinate diamide  (cytosol)
   Genes: peg__SBML_DOT__987 [peg_._987]

5. ATP:cobinamide Cobeta-adenosyltransferase, EC 2.5.1.17
   ATP + Cobinamide <=> Triphosphate + Adenosyl cobinamide  (cytosol)
   Genes: peg__SBML_DOT__987 [peg_._987]

6. Uroporphyrinogen I carboxy-lyase, EC 4.1.1.37
   4 H+ + UroporphyrinogenI <=> 4 CO2 + CoproporphyrinogenI  (cytosol)
   Genes: peg__SBML_DOT__544 [peg_._544]

7. 5-Aminolevulinate hydro-lyase(adding 5-aminolevulinate and, EC 4.2.1.24
   2 5-Aminolevulinate => 2 H2O + H+ + Porphobilinogen  (cytosol)
   Genes: peg__SBML_DOT__1111 [peg_._1111]

8. Porphobilinogen ammonia-lyase (polymerizing), EC 2.5.1.61, 4.3.1.8
   H2O + 4 Porphobilinogen => 4 NH3 + Hydroxymethylbilane  (cytosol)
   Genes: peg__SBML_DOT__162 [peg_._162]

9. Hydroxymethylbilane hydro-lyase(cyclizing), EC 4.2.1.75
   Hydroxymethylbilane <=> H2O + UroporphyrinogenIII  (cytosol)
   Genes: peg__SBML_DOT__163 [peg_._163]

10. S-Adenosyl-L-methionine:uroporphyrin-III C-methyltransferase, EC 2.1.1.107
   2 S-Adenosyl-L-methionine + UroporphyrinogenIII <=> 2 S-Adenosyl-homocysteine + 2 H+ + Precorrin 2  (cytosol)
   Genes: peg__SBML_DOT__2842 [peg_._2842]

11. S-Adenosyl-L-methionine:uroporphyrin-III C-methyltransferase, EC 1.3.1.76
   NAD + Precorrin 2 <=> NADH + H+ + Sirohydrochlorin  (cytosol)
   Genes: peg__SBML_DOT__2842 [peg_._2842]

12. S-Adenosyl-L-methionine:uroporphyrin-III C-methyltransferase, EC 4.99.1.4
   2 H+ + Siroheme <=> Sirohydrochlorin + Fe2+  (cytosol)
   Genes: peg__SBML_DOT__2842 [peg_._2842]

13. Protoporphyrin ferro-lyase, EC 4.99.1.1
   Protoporphyrin + Fe2+ <=> Heme + 2 H+  (cytosol)
   Genes: peg__SBML_DOT__409 [peg_._409]

14. Heme O synthase, EC 2.5.1.-
   H2O + Heme + Farnesyldiphosphate <=> PPi + hemeO  (cytosol)
   Genes: peg__SBML_DOT__695 [peg_._695] or peg__SBML_DOT__998 [peg_._998]

15. Uroporphyrinogen-III carboxy-lyase, EC 4.1.1.37
   4 H+ + UroporphyrinogenIII <=> 4 CO2 + CoproporphyrinogenIII  (cytosol)
   Genes: peg__SBML_DOT__544 [peg_._544]

16. Coproporphyrinogen:oxygen oxidoreductase(decarboxylating), EC 1.3.3.3
   O2 + 2 H+ + CoproporphyrinogenIII <=> 2 H2O + 2 CO2 + ProtoporphyrinogenIX  (cytosol)
   Genes: peg__SBML_DOT__2583 [peg_._2583]

17. Protoporphyrinogen-IX:oxygen oxidoreductase, EC 1.3.3.4
   3 O2 + 2 ProtoporphyrinogenIX <=> 6 H2O + 2 Protoporphyrin  (cytosol)
   Genes: GAP_FILLING

Subsystem: Porphyrin and chlorophyll metabolism